The Consensus Genome-Scale Metabolic Model of Yeast (hongzhonglu/digital_cell_course): Fructose and mannose metabolism
Organism: Saccharomyces cerevisiae S288C
6 reactions and 7 genes.

1. D-sorbitol dehydrogenase (D-fructose producing), EC 1.1.1.14
   D-glucitol + NAD → D-fructose + H+ + NADH  (cytoplasm)
   Genes: SOR2 [YDL246C] or SOR1 [YJR159W]

2. mannose-1-phosphate guanylyltransferase, EC 2.7.7.13
   D-mannose 1-phosphate + GTP + H+ → diphosphate + GDP-alpha-D-mannose  (cytoplasm)
   Genes: PSA1 [YDL055C]

3. phosphomannomutase, EC 5.4.2.8
   D-mannose 1-phosphate ⇌ D-mannose 6-phosphate  (cytoplasm)
   Genes: SEC53 [YFL045C]

4. mannose-6-phosphate isomerase, EC 5.3.1.8
   D-mannose 6-phosphate ⇌ D-fructose 6-phosphate  (cytoplasm)
   Genes: PMI40 [YER003C]
   Note: alternative MetaNetX ID MNXR124423 (PR #220)

5. fructose-1-phosphate kinase
   ATP + D-fructose 1-phosphate → ADP + D-fructose 1,6-bisphosphate + H+  (cytoplasm)

6. D-glyceraldehyde kinase, EC 2.7.1.28
   ATP + D-glyceraldehyde → ADP + glyceraldehyde 3-phosphate + H+  (cytoplasm)
   Genes: DAK1 [YML070W] or DAK2 [YFL053W]
   Note: New rxns from databases curation (PR #304)